# De Novo Triacylglycerol Biosynthesis TG(21:0/i-21:0/i-15:0) (SMP0035944, PW036846)

Organism: Homo sapiens
Category: Metabolite Pathway / Metabolic

## Summary
A triglyceride (TG, triacylglycerol, TAG, or triacylglyceride) is an ester derived from glycerol and three fatty acids. Triglycerides are the main constituents of body fat in humans and other animals, as well as vegetable fat. They are also present in the blood to enable the bidirectional transference of adipose fat and blood glucose from the liver, and are a major component of human skin oils. (Wikipedia) De novo biosynthesis of triglycerides is also known as the phosphatidic acid pathway, and it is mainly associated with the liver and adipose tissue. All membrane-localized enzymes are coloured dark green in the image. First, dihydroxyacetone phosphate (or glycerone phosphate) from glycolysis is used by the cytosolic enzyme glycerol-3-phosphate dehydrogenase [NAD(+)] to synthesize sn-glycerol 3-phosphate. Second, the mitochondrial outer membrane enzyme glycerol-3-phosphate acyltransferase esterifies an acyl-group to the sn-1 position of sn-glycerol 3-phosphate to form 1-acyl-sn-glycerol 3-phosphate (lysophosphatidic acid or LPA). The next three steps are localized to the endoplasmic reticulum membrane. The enzyme 1-acyl-sn-glycerol-3-phosphate acyltransferase converts LPA into phosphatidic acid (1,2-diacyl-sn-glycerol 3-phosphate) by esterifying an acyl-group to the sn-2 position of the glycerol backbone. Next, magnesium-dependent phosphatidate phosphatase catalyzes the conversion of phosphatidic acid into diacylglycerol. Last, the enzyme diacylglycerol O-acyltransferase synthesizes triacylglycerol from diacylglycerol and a fatty acyl-CoA.

## Steps
1. NADH + Dihydroxyacetone phosphate + Hydrogen Ion => NAD + Glycerol 3-phosphate; catalysed by Glycerol-3-phosphate dehydrogenase [NAD(+)], cytoplasmic (GPD1)
2. Heneicosanoyl-CoA + Glycerol 3-phosphate => Coenzyme A + LPA(21:0/0:0); catalysed by Glycerol-3-phosphate acyltransferase 1, mitochondrial (GPAM)
3. Isoheneicosanoyl-CoA + LPA(21:0/0:0) => Coenzyme A + PA(21:0/i-21:0); catalysed by 1-acyl-sn-glycerol-3-phosphate acyltransferase alpha (AGPAT1)
4. PA(21:0/i-21:0) + Water => DG(21:0/i-21:0/0:0) + Phosphate; catalysed by Phosphatidate phosphatase LPIN1 (LPIN1)
5. Isopentadecanoyl-CoA + DG(21:0/i-21:0/0:0) => Coenzyme A + TG(21:0/i-21:0/i-15:0); catalysed by Diacylglycerol O-acyltransferase 1 (DGAT1)

## Linked pathways
Glycolysis via Dihydroxyacetone phosphate

## Proteins
Glycerol-3-phosphate acyltransferase 1, mitochondrial (GPAM, Q9HCL2); Glycerol-3-phosphate dehydrogenase [NAD(+)], cytoplasmic (GPD1, P21695); 1-acyl-sn-glycerol-3-phosphate acyltransferase alpha (AGPAT1, Q99943); Diacylglycerol O-acyltransferase 1 (DGAT1, O75907); Phosphatidate phosphatase LPIN1 (LPIN1, Q14693)

## Metabolites
Coenzyme A; DG(21:0/i-21:0/0:0); Dihydroxyacetone phosphate; Glycerol 3-phosphate; Heneicosanoyl-CoA; Hydrogen Ion; Isoheneicosanoyl-CoA; Isopentadecanoyl-CoA; LPA(21:0/0:0); NAD; NADH; PA(21:0/i-21:0); Phosphate; TG(21:0/i-21:0/i-15:0); Water

## References
PMID 18238778, PMID 21873652, PMID 16214399, PMID 8944226, PMID 24549054, PMID 7772607, PMID 14702039, PMID 17974005